Reactions with no subsystem in an organism or community that the file does not name
Subsystem of E. coli iJR904 (bioasp/meneco-pp), a genome-scale metabolic model of an organism or community that the file does not name. It holds 5 reactions.

1. DsbC:glutathione thiotransferase
   Protein disulfide isomerase II (oxidized) + 2 Reduced glutathione -> Oxidized glutathione + Protein disulfide isomerase II (reduced)  (periplasm)

2. DsbD reductase
   Fused thiol:disulfide interchange protein (oxidized) + Reduced thioredoxin -> Fused thiol:disulfide interchange protein (reduced) + Oxidized thioredoxin  (cytosol)

3. Glutaredoxin reductase, EC 1.8.4.2
   Glutaredoxin (oxidized) + 2 Reduced glutathione -> Glutaredoxin (reduced) + Oxidized glutathione  (cytosol)

4. L-LACD2
   lac-L + Ubiquinone-8 -> Pyruvate + Ubiquinol-8  (cytosol)

5. Phosphonate hydrogenase (periplasm)
   H2O + Phosphonate -> Hydrogen + Phosphate  (periplasm)